Pathway: Fatty acid biosynthesis - Chlamydia trachomatis D-EC
KEGG pathway ctd00061
Organism: Chlamydia trachomatis D-EC (Prokaryotes > Bacteria > Chlamydiota > Chlamydia)
Derived from the reference map by orthology, which does not show that the pathway is active here.
Class: Metabolism > Lipid metabolism

Fatty acid biosynthesis, elongation (module M00083, complete in this genome):
1) Acetyl-[acyl-carrier protein] + Malonyl-[acyl-carrier protein] => Acetoacetyl-[acp]. Acetyl-[acyl-carrier protein] + Malonyl-[acyl-carrier protein] <=> Acetoacetyl-[acp] + CO2 + Acyl-carrier protein (R04355, EC 2.3.1.179). Catalysed by 3-oxoacyl-[acyl-carrier-protein] synthase II: fabF (CTDEC_0770).
2) Acetoacetyl-[acp] <=> (3R)-3-Hydroxybutanoyl-[acyl-carrier protein]. (3R)-3-Hydroxybutanoyl-[acyl-carrier protein] + NADP+ <=> Acetoacetyl-[acp] + NADPH + H+ (R04533, EC 1.1.1.100). Catalysed by 3-oxoacyl-[acyl-carrier protein] reductase: fabG (CTDEC_0237).
3) (3R)-3-Hydroxybutanoyl-[acyl-carrier protein] <=> But-2-enoyl-[acyl-carrier protein]. (3R)-3-Hydroxybutanoyl-[acyl-carrier protein] <=> But-2-enoyl-[acyl-carrier protein] + H2O (R04428, EC 4.2.1.59). Catalysed by 3-hydroxyacyl-[acyl-carrier-protein] dehydratase: fabZ (CTDEC_0532).
4) But-2-enoyl-[acyl-carrier protein] <=> Butyryl-[acp]. Butyryl-[acp] + NAD+ <=> But-2-enoyl-[acyl-carrier protein] + NADH + H+ (R04429, EC 1.3.1.9). Catalysed by enoyl-[acyl-carrier protein] reductase I: fabI (CTDEC_0104). Alternatively: Butyryl-[acp] + NADP+ <=> But-2-enoyl-[acyl-carrier protein] + NADPH + H+ (R04430, EC 1.3.1.10). Catalysed by enoyl-[acyl-carrier protein] reductase I: fabI.
5) Butyryl-[acp] + Malonyl-[acyl-carrier protein] => 3-Oxohexanoyl-[acp]. Butyryl-[acp] + Malonyl-[acyl-carrier protein] <=> 3-Oxohexanoyl-[acp] + CO2 + Acyl-carrier protein (R04952, EC 2.3.1.179). Catalysed by 3-oxoacyl-[acyl-carrier-protein] synthase II: fabF.
6) 3-Oxohexanoyl-[acp] <=> (3R)-3-Hydroxyhexanoyl-[acyl-carrier protein]. (3R)-3-Hydroxyhexanoyl-[acyl-carrier protein] + NADP+ <=> 3-Oxohexanoyl-[acp] + NADPH + H+ (R04953, EC 1.1.1.100). Catalysed by 3-oxoacyl-[acyl-carrier protein] reductase: fabG.
7) (3R)-3-Hydroxyhexanoyl-[acyl-carrier protein] <=> trans-Hex-2-enoyl-[acp]. (3R)-3-Hydroxyhexanoyl-[acyl-carrier protein] <=> trans-Hex-2-enoyl-[acp] + H2O (R04954, EC 4.2.1.59). Catalysed by 3-hydroxyacyl-[acyl-carrier-protein] dehydratase: fabZ.
8) trans-Hex-2-enoyl-[acp] <=> Hexanoyl-[acp]. Hexanoyl-[acp] + NAD+ <=> trans-Hex-2-enoyl-[acp] + NADH + H+ (R04955, EC 1.3.1.9). Catalysed by enoyl-[acyl-carrier protein] reductase I: fabI. Alternatively: Hexanoyl-[acp] + NADP+ <=> trans-Hex-2-enoyl-[acp] + NADPH + H+ (R04956, EC 1.3.1.10). Catalysed by enoyl-[acyl-carrier protein] reductase I: fabI.
9) Hexanoyl-[acp] + Malonyl-[acyl-carrier protein] => 3-Oxooctanoyl-[acp]. Hexanoyl-[acp] + Malonyl-[acyl-carrier protein] <=> 3-Oxooctanoyl-[acp] + CO2 + Acyl-carrier protein (R04957, EC 2.3.1.179). Catalysed by 3-oxoacyl-[acyl-carrier-protein] synthase II: fabF.
10) 3-Oxooctanoyl-[acp] <=> (3R)-3-Hydroxyoctanoyl-[acyl-carrier protein]. (3R)-3-Hydroxyoctanoyl-[acyl-carrier protein] + NADP+ <=> 3-Oxooctanoyl-[acp] + NADPH + H+ (R04536, EC 1.1.1.100). Catalysed by 3-oxoacyl-[acyl-carrier protein] reductase: fabG.
11) (3R)-3-Hydroxyoctanoyl-[acyl-carrier protein] <=> trans-Oct-2-enoyl-[acp]. (3R)-3-Hydroxyoctanoyl-[acyl-carrier protein] <=> trans-Oct-2-enoyl-[acp] + H2O (R04537, EC 4.2.1.59). Catalysed by 3-hydroxyacyl-[acyl-carrier-protein] dehydratase: fabZ.
12) trans-Oct-2-enoyl-[acp] <=> Octanoyl-[acp]. Octanoyl-[acp] + NAD+ <=> trans-Oct-2-enoyl-[acp] + NADH + H+ (R04958, EC 1.3.1.9). Catalysed by enoyl-[acyl-carrier protein] reductase I: fabI. Alternatively: Octanoyl-[acp] + NADP+ <=> trans-Oct-2-enoyl-[acp] + NADPH + H+ (R04959, EC 1.3.1.10). Catalysed by enoyl-[acyl-carrier protein] reductase I: fabI.
13) Octanoyl-[acp] + Malonyl-[acyl-carrier protein] => 3-Oxodecanoyl-[acp]. Octanoyl-[acp] + Malonyl-[acyl-carrier protein] <=> 3-Oxodecanoyl-[acp] + CO2 + Acyl-carrier protein (R04960, EC 2.3.1.179). Catalysed by 3-oxoacyl-[acyl-carrier-protein] synthase II: fabF.
14) 3-Oxodecanoyl-[acp] <=> (3R)-3-Hydroxydecanoyl-[acyl-carrier protein]. (3R)-3-Hydroxydecanoyl-[acyl-carrier protein] + NADP+ <=> 3-Oxodecanoyl-[acp] + NADPH (R04534, EC 1.1.1.100). Catalysed by 3-oxoacyl-[acyl-carrier protein] reductase: fabG.
15) (3R)-3-Hydroxydecanoyl-[acyl-carrier protein] <=> trans-Dec-2-enoyl-[acp]. (3R)-3-Hydroxydecanoyl-[acyl-carrier protein] <=> trans-Dec-2-enoyl-[acp] + H2O (R04535, EC 4.2.1.59). Catalysed by 3-hydroxyacyl-[acyl-carrier-protein] dehydratase: fabZ.
16) trans-Dec-2-enoyl-[acp] <=> Decanoyl-[acp]. Decanoyl-[acp] + NAD+ <=> trans-Dec-2-enoyl-[acp] + NADH + H+ (R04961, EC 1.3.1.9). Catalysed by enoyl-[acyl-carrier protein] reductase I: fabI. Alternatively: Decanoyl-[acp] + NADP+ <=> trans-Dec-2-enoyl-[acp] + NADPH + H+ (R04962, EC 1.3.1.10). Catalysed by enoyl-[acyl-carrier protein] reductase I: fabI.
17) Decanoyl-[acp] + Malonyl-[acyl-carrier protein] => 3-Oxododecanoyl-[acp]. Decanoyl-[acp] + Malonyl-[acyl-carrier protein] <=> 3-Oxododecanoyl-[acp] + CO2 + Acyl-carrier protein (R04963, EC 2.3.1.179). Catalysed by 3-oxoacyl-[acyl-carrier-protein] synthase II: fabF.
18) 3-Oxododecanoyl-[acp] <=> (3R)-3-Hydroxydodecanoyl-[acyl-carrier protein]. (3R)-3-Hydroxydodecanoyl-[acyl-carrier protein] + NADP+ <=> 3-Oxododecanoyl-[acp] + NADPH + H+ (R04964, EC 1.1.1.100). Catalysed by 3-oxoacyl-[acyl-carrier protein] reductase: fabG.
19) (3R)-3-Hydroxydodecanoyl-[acyl-carrier protein] <=> trans-Dodec-2-enoyl-[acp]. (3R)-3-Hydroxydodecanoyl-[acyl-carrier protein] <=> trans-Dodec-2-enoyl-[acp] + H2O (R04965, EC 4.2.1.59). Catalysed by 3-hydroxyacyl-[acyl-carrier-protein] dehydratase: fabZ.
20) trans-Dodec-2-enoyl-[acp] <=> Dodecanoyl-[acyl-carrier protein]. Dodecanoyl-[acyl-carrier protein] + NAD+ <=> trans-Dodec-2-enoyl-[acp] + NADH + H+ (R04724, EC 1.3.1.9). Catalysed by enoyl-[acyl-carrier protein] reductase I: fabI. Alternatively: Dodecanoyl-[acyl-carrier protein] + NADP+ <=> trans-Dodec-2-enoyl-[acp] + NADPH + H+ (R04725, EC 1.3.1.10). Catalysed by enoyl-[acyl-carrier protein] reductase I: fabI.
21) Dodecanoyl-[acyl-carrier protein] + Malonyl-[acyl-carrier protein] => 3-Oxotetradecanoyl-[acp]. Dodecanoyl-[acyl-carrier protein] + Malonyl-[acyl-carrier protein] <=> 3-Oxotetradecanoyl-[acp] + CO2 + Acyl-carrier protein (R04726, EC 2.3.1.179). Catalysed by 3-oxoacyl-[acyl-carrier-protein] synthase II: fabF.
22) 3-Oxotetradecanoyl-[acp] <=> (3R)-3-Hydroxytetradecanoyl-[acyl-carrier protein]. (3R)-3-Hydroxytetradecanoyl-[acyl-carrier protein] + NADP+ <=> 3-Oxotetradecanoyl-[acp] + NADPH + H+ (R04566, EC 1.1.1.100). Catalysed by 3-oxoacyl-[acyl-carrier protein] reductase: fabG.
23) (3R)-3-Hydroxytetradecanoyl-[acyl-carrier protein] <=> trans-Tetradec-2-enoyl-[acp]. (3R)-3-Hydroxytetradecanoyl-[acyl-carrier protein] <=> trans-Tetradec-2-enoyl-[acp] + H2O (R04568, EC 4.2.1.59). Catalysed by 3-hydroxyacyl-[acyl-carrier-protein] dehydratase: fabZ.
24) trans-Tetradec-2-enoyl-[acp] <=> Tetradecanoyl-[acp]. Tetradecanoyl-[acp] + NAD+ <=> trans-Tetradec-2-enoyl-[acp] + NADH + H+ (R04966, EC 1.3.1.9). Catalysed by enoyl-[acyl-carrier protein] reductase I: fabI. Alternatively: Tetradecanoyl-[acp] + NADP+ <=> trans-Tetradec-2-enoyl-[acp] + NADPH + H+ (R04967, EC 1.3.1.10). Catalysed by enoyl-[acyl-carrier protein] reductase I: fabI.
25) Tetradecanoyl-[acp] + Malonyl-[acyl-carrier protein] => 3-Oxohexadecanoyl-[acp]. Tetradecanoyl-[acp] + Malonyl-[acyl-carrier protein] <=> 3-Oxohexadecanoyl-[acp] + CO2 + Acyl-carrier protein (R04968, EC 2.3.1.179). Catalysed by 3-oxoacyl-[acyl-carrier-protein] synthase II: fabF.
26) 3-Oxohexadecanoyl-[acp] <=> (3R)-3-Hydroxypalmitoyl-[acyl-carrier protein]. (3R)-3-Hydroxypalmitoyl-[acyl-carrier protein] + NADP+ <=> 3-Oxohexadecanoyl-[acp] + NADPH + H+ (R04543, EC 1.1.1.100). Catalysed by 3-oxoacyl-[acyl-carrier protein] reductase: fabG.
27) (3R)-3-Hydroxypalmitoyl-[acyl-carrier protein] <=> trans-Hexadec-2-enoyl-[acp]. (3R)-3-Hydroxypalmitoyl-[acyl-carrier protein] <=> trans-Hexadec-2-enoyl-[acp] + H2O (R04544, EC 4.2.1.59). Catalysed by 3-hydroxyacyl-[acyl-carrier-protein] dehydratase: fabZ.
28) trans-Hexadec-2-enoyl-[acp] <=> Hexadecanoyl-[acp]. Hexadecanoyl-[acp] + NAD+ <=> trans-Hexadec-2-enoyl-[acp] + NADH + H+ (R04969, EC 1.3.1.9). Catalysed by enoyl-[acyl-carrier protein] reductase I: fabI. Alternatively: Hexadecanoyl-[acp] + NADP+ <=> trans-Hexadec-2-enoyl-[acp] + NADPH + H+ (R04970, EC 1.3.1.10). Catalysed by enoyl-[acyl-carrier protein] reductase I: fabI.

Fatty acid biosynthesis, initiation (module M00082, complete in this genome):
1) Acetyl-CoA <=> Malonyl-CoA. ATP + Acetyl-CoA + HCO3- <=> ADP + Orthophosphate + Malonyl-CoA (R00742, EC 6.4.1.2). Catalysed by acetyl-CoA carboxylase, biotin carboxylase subunit: accC (CTDEC_0124); acetyl-CoA carboxylase carboxyl transferase subunit alpha: accA (CTDEC_0265); acetyl-CoA carboxylase carboxyl transferase subunit beta: accD (CTDEC_0293); acetyl-CoA carboxylase biotin carboxyl carrier protein: accB (CTDEC_0123).
2) Malonyl-CoA => Malonyl-[acyl-carrier protein]. Malonyl-CoA + Acyl-carrier protein <=> CoA + Malonyl-[acyl-carrier protein] (R01626, EC 2.3.1.39). Catalysed by [acyl-carrier-protein] S-malonyltransferase: fabD (CTDEC_0238).
3) From the substrate of step 1: Acetyl-CoA => Acetyl-[acyl-carrier protein]. Reaction R01624. No gene is listed for this step.
4) Acetyl-[acyl-carrier protein] + Malonyl-[acyl-carrier protein] => Acetoacetyl-[acp]. Reaction R04355 (fabF), as in step 1 of module M00083.
* Alternative to steps 3-4: Acetyl-CoA + Malonyl-[acyl-carrier protein] => Acetoacetyl-[acp]. Acetyl-CoA + Malonyl-[acyl-carrier protein] <=> Acetoacetyl-[acp] + CoA + CO2 (R10707, EC 2.3.1.180). Catalysed by 3-oxoacyl-[acyl-carrier-protein] synthase III: fabH (CTDEC_0239).

Further reactions:
* Acyl-[acyl-carrier protein] + Malonyl-[acyl-carrier protein] => 3-Oxoacyl-[acyl-carrier protein]. Acyl-[acyl-carrier protein] + Malonyl-[acyl-carrier protein] <=> 3-Oxoacyl-[acyl-carrier protein] + CO2 + Acyl-carrier protein (R02768, EC 2.3.1.179). Catalysed by 3-oxoacyl-[acyl-carrier-protein] synthase II: fabF.
* 3-Oxoacyl-[acyl-carrier protein] <=> (3R)-3-Hydroxyacyl-[acyl-carrier protein]. (3R)-3-Hydroxyacyl-[acyl-carrier protein] + NADP+ <=> 3-Oxoacyl-[acyl-carrier protein] + NADPH + H+ (R02767, EC 1.1.1.100). Catalysed by 3-oxoacyl-[acyl-carrier protein] reductase: fabG.
* (3R)-3-Hydroxyacyl-[acyl-carrier protein] <=> trans-2,3-Dehydroacyl-[acyl-carrier protein]. (3R)-3-Hydroxyacyl-[acyl-carrier protein] <=> trans-2,3-Dehydroacyl-[acyl-carrier protein] + H2O (R10208, EC 4.2.1.59). Catalysed by 3-hydroxyacyl-[acyl-carrier-protein] dehydratase: fabZ.
* trans-2,3-Dehydroacyl-[acyl-carrier protein] <=> Acyl-[acyl-carrier protein]. Acyl-[acyl-carrier protein] + NAD+ <=> trans-2,3-Dehydroacyl-[acyl-carrier protein] + NADH + H+ (R01403, EC 1.3.1.9). Catalysed by enoyl-[acyl-carrier protein] reductase I: fabI.
* trans-2,3-Dehydroacyl-[acyl-carrier protein] <=> Acyl-[acyl-carrier protein]. Acyl-[acyl-carrier protein] + NADP+ <=> trans-2,3-Dehydroacyl-[acyl-carrier protein] + NADPH + H+ (R01404, EC 1.3.1.10). Catalysed by enoyl-[acyl-carrier protein] reductase I: fabI.
* Hexadecanoyl-[acp] + Malonyl-[acyl-carrier protein] => 3-Oxostearoyl-[acp]. Hexadecanoyl-[acp] + Malonyl-[acyl-carrier protein] <=> 3-Oxostearoyl-[acp] + Acyl-carrier protein + CO2 (R07762, EC 2.3.1.179). Catalysed by 3-oxoacyl-[acyl-carrier-protein] synthase II: fabF.
* 3-Oxostearoyl-[acp] <=> (3R)-3-Hydroxyoctadecanoyl-[acyl-carrier protein]. 3-Oxostearoyl-[acp] + NADPH + H+ <=> (3R)-3-Hydroxyoctadecanoyl-[acyl-carrier protein] + NADP+ (R07763, EC 1.1.1.100). Catalysed by 3-oxoacyl-[acyl-carrier protein] reductase: fabG.
* (3R)-3-Hydroxyoctadecanoyl-[acyl-carrier protein] <=> (2E)-Octadecenoyl-[acp]. (3R)-3-Hydroxyoctadecanoyl-[acyl-carrier protein] <=> (2E)-Octadecenoyl-[acp] + H2O (R07764, EC 2.3.1.-, 4.2.1.-). Catalysed by 3-hydroxyacyl-[acyl-carrier-protein] dehydratase: fabZ.
* (2E)-Octadecenoyl-[acp] <=> Octadecanoyl-[acyl-carrier protein]. (2E)-Octadecenoyl-[acp] + NADH + H+ <=> Octadecanoyl-[acyl-carrier protein] + NAD+ (R07765, EC 1.3.1.9). Catalysed by enoyl-[acyl-carrier protein] reductase I: fabI.

Other genes on the map:
* acpP (CTDEC_0236): Acyl carrier protein [K02078]

Modules complete in this genome:
* Fatty acid biosynthesis, initiation (M00082)
* Fatty acid biosynthesis, elongation (M00083)
